AGORA2 Staphylococcus epidermidis VCU037: Pentose and glucuronate interconversions
Organism: Staphylococcus epidermidis VCU037
9 reactions and 12 genes.

1. D-Arabinonate hydro-lyase (ABNTHL)
   D-Arabinonate <=> 2-Dehydro-3-deoxy-D-xylonate + H2O  (cytosol)
   Genes: EQW00_RS08755 [WP_001831657.1]

2. L-arabinitol:NADP oxidoreductase (ABTOXy), EC 1.1.1.21
   L-arabinitol + NADP+ <=> L-arabinose + H+ + NADPH  (cytosol)
   Genes: SEVCU037_RS01525 or SEVCU037_RS10850

3. L-arabinose isomerase (ARAI), EC 5.3.1.4
   L-arabinose <=> L-Ribulose  (cytosol)
   Genes: SEVCU037_RS04105 or WP_001829908.1

4. 2-dehydro-3-deoxygluconokinase (DDGLK), EC 2.7.1.178, 2.7.1.45
   2-Dehydro-3-deoxy-D-gluconate + ATP => 2-Dehydro-3-deoxy-D-gluconate 6-phosphate + ADP + H+  (cytosol)
   Genes: SEVCU037_RS06705

5. D ribose aldose ketose isomerase (DRIBI)
   D-ribose <=> D-ribulose  (cytosol)
   Genes: SEVCU037_RS03125

6. L-Galactono-1,4-lactone:oxygen 3-oxidoreductase (GLACOR)
   L-Galactono-1,4-lactone + O2 <=> L-ascorbate + Hydrogen peroxide + H+  (cytosol)
   Genes: hemY [WP_002469574.1]

7. ATP:D-galacturonate 1-phosphotransferase (GLRNTPT)
   ATP + D-Galacturonate <=> ADP + D-Galacturonate 1-phosphate  (cytosol)
   Genes: udk [WP_001830824.1]

8. L-ribulose-5-phosphate 3-epimerase (RB5PE), EC 5.1.3.22, 5.-.-.-
   L-Ribulose 5-phosphate <=> L-Xylulose 5-phosphate  (cytosol)
   Genes: 904319.3.1798_38.peg

9. xylose isomerase (XYLI1), EC 5.3.1.5
   aldehydo-D-xylose <=> D-xylulose  (cytosol)
   Genes: SEVCU037_RS01845 or EQW00_RS09345 [WP_001831993.1]

Genes: EQW00_RS08755, SEVCU037_RS01525, SEVCU037_RS10850, SEVCU037_RS04105, WP_001829908.1, SEVCU037_RS06705, SEVCU037_RS03125, hemY, udk, 904319.3.1798_38.peg, SEVCU037_RS01845, EQW00_RS09345